Methylomonas_koyamae_model (xinlia/BuildGEM): Glycine and Serine Metabolism
Organism: Methylomonas koyamae
8 reactions.
The model file names no subsystems; reactions are grouped by the subsystem or pathway that their identifiers have in BiGG, VMH, KEGG or MetaCyc, so a group may be only a fragment of its pathway.

- (R)-Glycerate + ATP C10H12N5O13P3 => D-Glycerate 2-phosphate + ADP C10H12N5O10P2 + H+ in the cytosol. Glycerate kinase (EC 2.7.1.165, 2.7.1.31), no gene assigned.
- L-Alanine + Glyoxylate => Glycine + Pyruvate in the cytosol. Alanine glyoxylate aminotransferase  irreversible (EC 2.6.1.44), no gene assigned.
- 3-Phospho-D-glycerate + Nicotinamide adenine dinucleotide => 3-Phosphohydroxypyruvate + H+ + Nicotinamide adenine dinucleotide - reduced in the cytosol. Phosphoglycerate dehydrogenase (EC 1.1.1.95), no gene assigned.
- 3-Phosphohydroxypyruvate + L-Glutamate => O-Phospho-L-serine + 2-Oxoglutarate in the cytosol. Phosphoserine transaminase (EC 2.6.1.52), no gene assigned.
- H2O + O-Phospho-L-serine => Phosphate + L-Serine in the cytosol. Phosphoserine phosphatase (L-serine) (EC 3.1.3.3), no gene assigned.
- L-Serine + 5,6,7,8-Tetrahydrofolate => Glycine + H2O + 5,10-Methylenetetrahydrofolate in the cytosol. Glycine hydroxymethyltransferase, reversible (EC 2.1.2.1), no gene assigned.
- L-Serine => Ammonium + Pyruvate in the cytosol. L-serine deaminase (EC 4.3.1.15, 4.3.1.17, 4.3.1.19), no gene assigned.
- L-Aspartate 4-semialdehyde + H+ + Nicotinamide adenine dinucleotide - reduced => L-Homoserine + Nicotinamide adenine dinucleotide in the cytosol. Homoserine dehydrogenase  NADH   irreversible (EC 1.1.1.3), no gene assigned.